Benzoate degradation in Kluyvera ascorbata ATCC 33433
Subsystem of Kluyvera_ascorbata_ATCC_33433 (opencobra/cobratoolbox), a genome-scale metabolic model of Kluyvera ascorbata ATCC 33433. It holds 7 reactions and 10 genes.

1. 2-Oxo-2,5-dihydrofuran-5-acetate delta3-delat2-isomerase (25K5O2AI)
   Muconolactone ⇌ 5-Oxo-4,5-dihydrofuran-2-acetate  (cytosol)
   Genes: g.241367.CDS.1139

2. 3-oxoadipate enol-lactone hydrolase (OXOAEL), EC 3.1.1.24
   Water + 5-Oxo-4,5-dihydrofuran-2-acetate → proton + 3-Oxoadipate  (cytosol)
   Genes: g.241367.CDS.4349

3. protocatechuate 3,4-dioxygenase (34DCCBR)
   O2 + Protocatechuate ⇌ 2 proton + 3-Carboxy-cis,cis-muconate  (cytosol)
   Genes: g.241367.CDS.1595 or g.241367.CDS.1158

4. 2-Carboxy-2,5-dihydro-5-oxofuran-2-acetate lyase (decyclizing) (PCAB)
   2-Carboxy-2,5-dihydro-5-oxofuran-2-acetate ⇌ proton + 3-Carboxy-cis,cis-muconate  (cytosol)
   Genes: g.241367.CDS.4254

5. catechol 1,2-dioxygenase; (CATDOX), EC 1.13.11.1
   O2 + Catechol → proton + cis,cis-Muconate  (cytosol)
   Genes: g.241367.CDS.1030 or g.241367.CDS.1030

6. muconate cycloisomerase (MUCCYCI), EC 5.5.1.1
   proton + cis,cis-Muconate ⇌ mucolactone  (cytosol)
   Genes: g.241367.CDS.1311

7. 4-carboxymuconolactone decarboxylase (CMLDC), EC 4.1.1.44
   proton + 2-Carboxy-2,5-dihydro-5-oxofuran-2-acetate → 5-Oxo-4,5-dihydrofuran-2-acetate + carbon dioxide  (cytosol)
   Genes: g.241367.CDS.3923 or g.241367.CDS.4339 or g.241367.CDS.220

Genes: g.241367.CDS.1139, g.241367.CDS.1595, g.241367.CDS.1158, g.241367.CDS.1030, g.241367.CDS.3923, g.241367.CDS.4339, g.241367.CDS.220, g.241367.CDS.1311, g.241367.CDS.4349, g.241367.CDS.4254